One subsystem of Prokaryote_Universal (emmamglass/reconstructor), a genome-scale metabolic model of an organism or community that the file does not name: 87 reactions.
The model file names no subsystems; reactions are grouped by the subsystem or pathway that their identifiers have in BiGG, VMH, KEGG or MetaCyc, so a group may be only a fragment of its pathway.

1. D-myo-Inositol-1,3-bisphosphate 3-phosphohydrolase, EC 3.1.3.64
   H2O + Inositol 1,3-bisphosphate → Phosphate + Inositol 1-phosphate  (cytosol)

2. ATP:myo-inositol 1-phosphotransferase, EC 2.7.1.64
   ATP + L-Inositol ⇌ ADP + H+ + Inositol 1-phosphate  (cytosol)

3. 1D-Myo-Inositol 1-Phosphate Phosphohydrolase, EC 3.1.3.25
   H2O + Inositol 1-phosphate → Phosphate + L-Inositol  (cytosol)

4. S-Adenosyl-L-Methionine:1D-Myo-Inositol 1-O-Methyltransferase, EC 2.1.1.40
   S-Adenosyl-L-methionine + L-Inositol ⇌ S-Adenosyl-homocysteine + H+ + 1-O-Methyl-myo-inositol  (cytosol)

5. S-Adenosyl-L-Methionine:1D-Myo-Inositol 3-O-Methyltransferase, EC 2.1.1.39
   S-Adenosyl-L-methionine + L-Inositol ⇌ S-Adenosyl-homocysteine + H+ + 3-O-Methyl-myo-inositol  (cytosol)

6. CDPdiacylglycerol:myo-inositol 3-phosphatidyltransferase, EC 2.7.8.11
   L-Inositol + CDP-diacylglycerol ⇌ CMP + H+ + 1-Phosphatidyl-myo-inositol  (cytosol)

7. 1-Phosphatidyl-D-myo-inositol inositolphosphohydrolase, EC 3.1.4.3, 4.6.1.13
   H2O + 1-Phosphatidyl-myo-inositol ⇌ H+ + Inositol 1-phosphate + 1,2-Diacyl-sn-glycerol  (cytosol)

8. Myo-Inositol-1(Or 4)-Monophosphatase, EC 3.1.3.25
   H2O + Inositol 1-phosphate → Phosphate + L-Inositol  (cytosol)

9. Cdp-Diacylglycerol:Myo-Inositol 3-Phosphatidyltransferase
   L-Inositol + CDP-diacylglycerol ⇌ CMP + H+ + Phosphatidylinositol  (cytosol)

10. 1-Phosphatidyl-D-Myo-Inositol Inositolphosphohydrolase
   H2O + Phosphatidylinositol ⇌ H+ + Inositol 1-phosphate + 1,2-Diacyl-sn-glycerol  (cytosol)

11. 1D-myo-Inositol 1-phosphate phosphohydrolase, EC 3.1.3.25
   H2O + Inositol 1-phosphate → Phosphate + L-Inositol  (cytosol)

12. 1-Phosphatidyl-1D-Myo-Inositol-4,5-Bisphosphate Inositoltrisphosphohydrolase
   H2O + Phosphatidylinositol-4,5-bisphosphate ⇌ H+ + Ins(1,4,5)P3 + 1,2-Diacyl-sn-glycerol  (cytosol)

13. D-myo-Inositol-1,4,5-trisphosphate 5-phosphohydrolase, EC 3.1.3.56, 3.1.3.56-
   H2O + Ins(1,4,5)P3 → Phosphate + Inositol 1,4-bisphosphate  (cytosol)

14. D-myo-Inositol-1,4-bisphosphate 1-phosphohydrolase, EC 3.1.3.57
   H2O + Inositol 1,4-bisphosphate → Phosphate + Inositol 4-phosphate  (cytosol)

15. 1D-Myo-Inositol 4-Phosphate Phosphohydrolase, EC 3.1.3.25
   H2O + Inositol 4-phosphate → Phosphate + L-Inositol  (cytosol)

16. 1D-myo-Inositol 4-phosphate phosphohydrolase, EC 3.1.3.25
   H2O + Inositol 4-phosphate → Phosphate + L-Inositol  (cytosol)

17. D-Myo-Inositol-1,4-Bisphosphate 1-Phosphohydrolase, EC 3.1.3.57
   H2O + Inositol 1,4-bisphosphate → Phosphate + Inositol 4-phosphate  (cytosol)

18. ATP:1D-myo-inositol-1,4,5-trisphosphate 3-phosphotransferase, EC 2.7.1.127
   ATP + Ins(1,4,5)P3 ⇌ ADP + H+ + Inositol 1,3,4,5-tetrakisphosphate  (cytosol)

19. ATP:1D-myo-inositol-1,3,4-trisphosphate 5-phosphotransferase, EC 2.7.1.134, 2.7.1.159
   ATP + Inositol 1,3,4-trisphosphate ⇌ ADP + H+ + Inositol 1,3,4,5-tetrakisphosphate  (cytosol)

20. D-myo-Inositol 1,3,4,5-tetrakisphosphate 5-phosphohydrolase, EC 3.1.3.56
   H2O + Inositol 1,3,4,5-tetrakisphosphate ⇌ Phosphate + Inositol 1,3,4-trisphosphate  (cytosol)

21. D-myo-Inositol 1,3,4-trisphosphate 1-phosphohydrolase, EC 3.1.3.57
   H2O + Inositol 1,3,4-trisphosphate → Phosphate + Inositol 3,4-bisphosphate  (cytosol)

22. D-myo-Inositol-3,4-bisphosphate 4-phosphohydrolase, EC 3.1.3.66
   H2O + Inositol 3,4-bisphosphate → Phosphate + Inositol 3-phosphate  (cytosol)

23. Ctp:1L-Myo-Inositol 1-Phosphate Cytidylyltransferase, EC 2.7.7.74
   CTP + Inositol 3-phosphate ⇌ PPi + 5'-O-{[({[(1R,2S,3R,4R,5S,6S)-2,3,4,5,6-pentahydroxycyclohexyl]oxy}phosphinato)oxy]phosphinato}cytidine  (cytosol)

24. CDP-1L-myo-inositol:1L-myo-inositol 1-phosphate myo-inositolphosphotransferase, EC 2.7.8.34
   Inositol 3-phosphate + 5'-O-{[({[(1R,2S,3R,4R,5S,6S)-2,3,4,5,6-pentahydroxycyclohexyl]oxy}phosphinato)oxy]phosphinato}cytidine → CMP + H+ + (1R,2S,3R,4R,5S,6S)-2,3,4,5,6-pentahydroxycyclohexyl (1S,2R,3S,4S,5R,6R)-2,3,4,6-tetrahydroxy-5-(phosphonatooxy)cyclohexyl phosphate  (cytosol)

25. D-Myo-Inositol-3,4-Bisphosphate 4-Phosphohydrolase, Nucleus, EC 3.1.3.66
   H2O + Inositol 3,4-bisphosphate → Phosphate + Inositol 3-phosphate  (cytosol)

26. ATP:1D-myo-inositol-1,3,4-trisphosphate 6-phosphotransferase, EC 2.7.1.159
   ATP + Inositol 1,3,4-trisphosphate ⇌ ADP + H+ + Inositol 1,3,4,6-tetrakisphosphate  (cytosol)

27. ATP:1D-myo-inositol-1,3,4,6-tetrakisphosphate 5-phosphotransferase, EC 2.7.1.140
   ATP + Inositol 1,3,4,6-tetrakisphosphate ⇌ ADP + H+ + Inositol 1,3,4,5,6-pentakisphosphate  (cytosol)

28. ATP:1D-myo-inositol-3,4,5,6-tetrakisphosphate 1-phosphotransferase, EC 2.7.1.134
   ATP + Inositol 3,4,5,6-tetrakisphosphate ⇌ ADP + H+ + Inositol 1,3,4,5,6-pentakisphosphate  (cytosol)

29. ATP:1D-myo-inositol 1,3,4,5,6-pentakisphosphate 2-phosphotransferase, EC 2.7.1.158
   ATP + Inositol 1,3,4,5,6-pentakisphosphate → ADP + H+ + Phytate  (cytosol)

30. myo-Inositol-hexakisphosphate 3-phosphohydrolase, EC 3.1.3.62, 3.1.3.8
   H2O + Phytate ⇌ Phosphate + Inositol 1,2,4,5,6-pentakisphosphate  (cytosol)

31. 1-phytase, EC 3.1.3.62, 3.1.3.8
   H2O + Phytate ⇌ Phosphate + Inositol 1,2,4,5,6-pentakisphosphate  (cytosol)

32. Phytase, EC 3.1.3.62, 3.1.3.8
   H2O + Phytate ⇌ Phosphate + Inositol 1,2,4,5,6-pentakisphosphate  (cytosol)

33. Myo-Inositol-Hexaphosphate 3-Phosphohydrolase, EC 3.1.3.62, 3.1.3.8
   H2O + Phytate ⇌ Phosphate + Inositol 1,2,4,5,6-pentakisphosphate  (cytosol)

34. 1-phytase, EC 3.1.3.62, 3.1.3.8
   H2O + Phytate ⇌ Phosphate + Inositol 1,2,4,5,6-pentakisphosphate  (cytosol)

35. Myo-Inositol-Hexakisphosphate 4-Phosphohydrolase, EC 3.1.3.26, 3.1.3.62
   H2O + Phytate ⇌ Phosphate + Inositol 1,2,3,5,6-pentakisphosphate  (cytosol)

36. Phytase, EC 3.1.3.26, 3.1.3.62
   H2O + Phytate ⇌ Phosphate + Inositol 1,2,3,5,6-pentakisphosphate  (cytosol)

37. Phytase, EC 3.1.3.26, 3.1.3.62
   H2O + Phytate ⇌ Phosphate + Inositol 1,2,3,5,6-pentakisphosphate  (cytosol)

38. 6-PHYT-RXN, EC 3.1.3.26, 3.1.3.62
   H2O + Phytate ⇌ Phosphate + Inositol 1,2,3,5,6-pentakisphosphate  (cytosol)

39. 6-Phytase, EC 3.1.3.26, 3.1.3.62
   H2O + Phytate ⇌ Phosphate + Inositol 1,2,3,5,6-pentakisphosphate  (cytosol)

40. ATP:1D-myo-inositol-1,4,5-trisphosphate 6-phosphotransferase, EC 2.7.1.151
   ATP + Inositol 1,4,5,6-tetrakisphosphate ⇌ ADP + H+ + Inositol 1,3,4,5,6-pentakisphosphate  (cytosol)

41. 1D-myo-inositol-tetrakisphosphate 5-kinase, EC 2.7.1.140
   ATP + Inositol 1,3,4,6-tetrakisphosphate ⇌ ADP + H+ + Inositol 1,3,4,5,6-pentakisphosphate  (cytosol)

42. Ip3/Ip4 6-/3-Kinase, EC 2.7.1.151
   ATP + Inositol 1,4,5,6-tetrakisphosphate ⇌ ADP + H+ + Inositol 1,3,4,5,6-pentakisphosphate  (cytosol)

43. ATP:1D-myo-inositol 1,3,4,5,6-pentakisphosphate 2-phosphotransferase, EC 2.7.1.158
   ATP + Inositol 1,3,4,5,6-pentakisphosphate → ADP + H+ + Phytate  (cytosol)

44. D-myo-Inositol 1,3,4-trisphosphate 1-phosphohydrolase, EC 3.1.3.57
   H2O + Inositol 1,3,4-trisphosphate → Phosphate + Inositol 3,4-bisphosphate  (cytosol)

45. 1D-myo-inositol-trisphosphate 5-kinase, EC 2.7.1.134, 2.7.1.159
   ATP + Inositol 1,3,4-trisphosphate ⇌ ADP + H+ + Inositol 1,3,4,5-tetrakisphosphate  (cytosol)

46. D-myo-Inositol 1,3,4,5-tetrakisphosphate 3-phosphohydrolase, EC 3.1.3.62
   H2O + Inositol 1,3,4,5-tetrakisphosphate ⇌ Phosphate + Ins(1,4,5)P3  (cytosol)

47. ATP:1D-myo-inositol-1,4,5-trisphosphate 6-phosphotransferase, EC 2.7.1.151
   ATP + Ins(1,4,5)P3 ⇌ ADP + H+ + Inositol 1,4,5,6-tetrakisphosphate  (cytosol)

48. Inositol-1,4,5-Triphosphate 6-Kinase, Nucleus, EC 2.7.1.151
   ATP + Ins(1,4,5)P3 ⇌ ADP + H+ + Inositol 1,4,5,6-tetrakisphosphate  (cytosol)

49. 1-Phosphatidyl-1D-Myo-Inositol-4,5-Bisphosphate Inositoltrisphosphohydrolase, EC 3.1.4.11
   H2O + Phosphatidylinositol-4,5-bisphosphate ⇌ H+ + Ins(1,4,5)P3 + 1,2-Diacyl-sn-glycerol  (cytosol)

50. Inositol-Trisphosphate 3-Kinase, EC 2.7.1.127
   ATP + Ins(1,4,5)P3 ⇌ ADP + H+ + Inositol 1,3,4,5-tetrakisphosphate  (cytosol)

51. Inositol-1,3,4,5-Tetrakisphosphate 3-Phosphatase, EC 3.1.3.62
   H2O + Inositol 1,3,4,5-tetrakisphosphate ⇌ Phosphate + Ins(1,4,5)P3  (cytosol)

52. Insp3/Ins(1,3,4,5)P4 5-Phosphatase, EC 3.1.3.56, 3.1.3.56-
   H2O + Ins(1,4,5)P3 → Phosphate + Inositol 1,4-bisphosphate  (cytosol)

53. 1D-myo-inositol-1,4,5-trisphosphate 5-phosphohydrolase, EC 3.1.3.56, 3.1.3.56-
   H2O + Ins(1,4,5)P3 → Phosphate + Inositol 1,4-bisphosphate  (cytosol)

54. Inositol-1,4,5-Trisphosphate 5-Phosphatase, EC 3.1.3.56, 3.1.3.56-
   H2O + Ins(1,4,5)P3 → Phosphate + Inositol 1,4-bisphosphate  (cytosol)

55. D-Myo-Inositol 1,3,4,5-Tetrakisphosphate 5-Phosphohydrolase, Nucleus, EC 3.1.3.56
   H2O + Inositol 1,3,4,5-tetrakisphosphate ⇌ Phosphate + Inositol 1,3,4-trisphosphate  (cytosol)

56. Atp:1-Phosphatidyl-1D-Myo-Inositol 4-Phosphotransferase
   ATP + Phosphatidylinositol ⇌ ADP + H+ + Phosphatidylinositol 4-phosphate  (cytosol)

57. ATP:1-Phosphatidyl-1D-myo-inositol 4-phosphotransferase, EC 2.7.1.67
   ATP + 1-Phosphatidyl-myo-inositol ⇌ ADP + H+ + Phosphatidylinositol 4-phosphate  (cytosol)

58. ATP:1-phosphatidyl-1D-myo-inositol-4-phosphate 5-phosphotransferase, EC 2.7.1.68
   ATP + Phosphatidylinositol 4-phosphate ⇌ ADP + H+ + Phosphatidylinositol-4,5-bisphosphate  (cytosol)

59. Phosphatidyl-myo-inositol-4,5-bisphosphate 4-phosphohydrolase, EC 3.1.3.36
   H2O + Phosphatidylinositol-4,5-bisphosphate ⇌ Phosphate + Phosphatidylinositol 4-phosphate  (cytosol)

60. ATP:1-phosphatidyl-1D-myo-inositol-4-phosphate 3-phosphotransferase, EC 2.7.1.154
   ATP + Phosphatidylinositol 4-phosphate ⇌ ADP + H+ + 1-Phosphatidyl-1D-myo-inositol 3,4-bisphosphate  (cytosol)

61. 1-phosphatidyl-1D-myo-inositol-3,4-bisphosphate 4-phosphohydrolase, EC 3.1.3.66
   H2O + 1-Phosphatidyl-1D-myo-inositol 3,4-bisphosphate ⇌ Phosphate + 1-Phosphatidyl-1D-myo-inositol 3-phosphate  (cytosol)

62. ATP:1-phosphatidyl-1D-myo-inositol 3-phosphotransferase, EC 2.7.1.137
   ATP + 1-Phosphatidyl-myo-inositol ⇌ ADP + H+ + 1-Phosphatidyl-1D-myo-inositol 3-phosphate  (cytosol)

63. 1-Phosphatidyl-1D-myo-inositol 3-phosphate 3-phosphohydrolase, EC 3.1.3.64
   H2O + 1-Phosphatidyl-1D-myo-inositol 3-phosphate ⇌ Phosphate + 1-Phosphatidyl-myo-inositol  (cytosol)

64. Inositol-1,4,5-trisphosphate 5-phosphatase, EC 3.1.3.64
   H2O + 1-Phosphatidyl-1D-myo-inositol 3-phosphate ⇌ Phosphate + 1-Phosphatidyl-myo-inositol  (cytosol)

65. ATP:1-phosphatidyl-1D-myo-inositol-3-phosphate 5-phosphotransferase, EC 2.7.1.150
   ATP + 1-Phosphatidyl-1D-myo-inositol 3-phosphate ⇌ ADP + H+ + 1-Phosphatidyl-1D-myo-inositol 3,5-bisphosphate  (cytosol)

66. rxn11999
   2 ATP + 1-Phosphatidyl-1D-myo-inositol 3-phosphate ⇌ 2 ADP + 2 H+ + Phosphatidylinositol-3,4,5-trisphosphate  (cytosol)

67. Phosphatidylinositol-3,4,5-trisphosphate 3-phosphohydrolase, EC 3.1.3.67
   H2O + Phosphatidylinositol-3,4,5-trisphosphate ⇌ Phosphate + Phosphatidylinositol-4,5-bisphosphate  (cytosol)

68. Atp:1-Phosphatidyl-1D-Myo-Inositol-4,5-Bisphosphate 3-Phosphotransferase, EC 2.7.1.153
   ATP + Phosphatidylinositol-4,5-bisphosphate ⇌ ADP + H+ + Phosphatidylinositol-3,4,5-trisphosphate  (cytosol)

69. 1-phosphatidyl-1D-myo-inositol-3,4,5-trisphosphate 5-phosphohydrolase, EC 3.1.3.86
   H2O + Phosphatidylinositol-3,4,5-trisphosphate ⇌ Phosphate + 1-Phosphatidyl-1D-myo-inositol 3,4-bisphosphate  (cytosol)

70. Atp:1-Phosphatidyl-1D-Myo-Inositol-4,5-Bisphosphate, EC 2.7.1.153
   ATP + Phosphatidylinositol-4,5-bisphosphate ⇌ ADP + H+ + Phosphatidylinositol-3,4,5-trisphosphate  (cytosol)

71. Atp:1-Phosphatidyl-1D-Myo-Inositol-4,5-Bisphosphate, EC 2.7.1.153
   ATP + Phosphatidylinositol-4,5-bisphosphate ⇌ ADP + H+ + Phosphatidylinositol-3,4,5-trisphosphate  (cytosol)

72. ATP:1-phosphatidyl-1D-myo-inositol-5-phosphate 4-phosphotransferase, EC 2.7.1.149
   ATP + 1-Phosphatidyl-1D-myo-inositol 5-phosphate ⇌ ADP + H+ + Phosphatidylinositol-4,5-bisphosphate  (cytosol)

73. Phosphatidylinositol-Bisphosphatase, EC 3.1.3.36
   H2O + Phosphatidylinositol-4,5-bisphosphate ⇌ Phosphate + Phosphatidylinositol 4-phosphate  (cytosol)

74. 1-phosphatidylinositol-4-phosphate kinase, EC 2.7.1.68
   ATP + Phosphatidylinositol 4-phosphate ⇌ ADP + H+ + Phosphatidylinositol-4,5-bisphosphate  (cytosol)

75. 1-phosphatidylinositol-4-phosphate kinase, EC 2.7.1.68
   ATP + Phosphatidylinositol 4-phosphate ⇌ ADP + H+ + Phosphatidylinositol-4,5-bisphosphate  (cytosol)

76. Atp:1-Phosphatidyl-1D-Myo-Inositol 3-Phosphotransferase
   ATP + Phosphatidylinositol ⇌ ADP + H+ + 1-Phosphatidyl-1D-myo-inositol 3-phosphate  (cytosol)

77. 1-Phosphatidyl-1D-Myo-Inositol 3-Phosphate 3-Phosphohydrolase
   H2O + 1-Phosphatidyl-1D-myo-inositol 3-phosphate ⇌ Phosphate + Phosphatidylinositol  (cytosol)

78. 5-Deoxy-Glucuranate Isomerase, EC 5.3.1.-
   5-Deoxy glucuronic acid ⇌ DKH  (cytosol)

79. 3D-(3,5/4)-Trihydroxycyclohexane-1,2-Dione Acylhydrolase (Decyclizing), EC 3.7.1.-, 3.7.1.22
   H+ + 5-Deoxy glucuronic acid → H2O + DKDI  (cytosol)

80. D-Chiro-Inositol:Nad+ Oxidoreductase, EC 1.1.1.18, 1.1.1.369
   NAD + (+)-chiro-inositol ⇌ NADH + H+ + (2R,3R,4S,5S,6R)-2,3,4,5,6-pentahydroxycyclohexanone  (cytosol)

81. 2,4,6/3,5-pentahydroxycyclohexanone 2-isomerase, EC 5.3.99.-, 5.3.99.11
   (2R,3R,4S,5S,6R)-2,3,4,5,6-pentahydroxycyclohexanone ⇌ 2-Inosose  (cytosol)

82. 2,4,6/3,5-Pentahydroxycyclohexanone hydro-lyase, EC 4.2.1.44
   2-Inosose → H2O + DKDI  (cytosol)

83. Scyllo-Inositol:Nad+ Oxidoreductase, EC 1.1.1.-, 1.1.1.370
   NAD + scyllo-Inositol ⇌ NADH + H+ + 2-Inosose  (cytosol)

84. scyllo-inositol:NADP+ oxidoreductase, EC 1.1.1.-, 1.1.1.371
   NADP + scyllo-Inositol ⇌ NADPH + H+ + 2-Inosose  (cytosol)

85. 5-deoxy-D-glucuronate aldose-ketose-isomerase, EC 5.3.1.30
   5-Deoxy glucuronic acid ⇌ 5-Dehydro-2-deoxy-D-gluconate  (cytosol)

86. ATP:5-dehydro-2-deoxy-D-gluconate 6-phosphotransferase, EC 2.7.1.92
   ATP + 5-Dehydro-2-deoxy-D-gluconate ⇌ ADP + H+ + DKHP  (cytosol)

87. 2-Deoxy-5-Keto-D-Gluconic Acid 6-Phosphate Dihydroxyacetone Phosphate-Lyase, EC 4.1.2.29
   DKHP ⇌ Glycerone-phosphate + 3-Oxopropanoate  (cytosol)

Subsystem: Inositol phosphate metabolism